Ribosome biogenesis in eukaryotes - Vreelandella sp. F11
KEGG pathway vre03008
Organism: Vreelandella sp. F11 (Prokaryotes > Bacteria > other Gammaproteobacteria > Vreelandella)
Derived from the reference map by orthology, which does not show that the pathway is active here.
Only part of this genome's gene assignments is listed here.
Class: Genetic Information Processing > Translation

Ribosomes are the cellular factories responsible for making proteins. In eukaryotes, ribosome biogenesis involves the production and correct assembly of four rRNAs and about 80 ribosomal proteins. It requires hundreds of factors not present in the mature particle. In the absence of these proteins, ribosome biogenesis is stalled and cell growth is terminated even under optimal growth conditions. The primary pre-rRNA transcript is assembled into the 90S pre-ribosome, which contains both 40S and 60S assembly factors. Within this complex, the pre-rRNA is cleaved. pre-60S ribosomes are subjected to several sequential processing steps in the nucleoplasm involving numerous assembly intermediates before it is exported to the cytoplasm and matured into the 60S ribosomal subunit. The pre-40S ribosome is matured to the small ribosomal subunit in the cytoplasm by cleavage.

## Genes
- rnc (ACFIOZ_08900): ribonuclease III [K03685; EC 3.1.26.3]
- orn (ACFIOZ_08125): oligoribonuclease [K13288; EC 3.1.-.-]
